Path2Models BMID000000142550: Carbon fixation in photosynthetic organisms
Organism: Lactobacillus rhamnosus ATCC 8530
13 reactions and 17 genes.
The model assigns no subsystems; reactions are grouped by the KEGG pathway of their KEGG reaction, so a group may be only a fragment of its pathway. Arrows are two-way because the pipeline did not curate directions.

1. D-fructose-1,6-bisphosphate D-glyceraldehyde-3-phosphate-lyase (glycerone-phosphate-forming) (MNXR2184_i), EC 4.1.2.13
   D-fructofuranose 1,6-bisphosphate(4-) ⇌ D-glyceraldehyde 3-phosphate + glycerone phosphate  (intracellular)
   Genes: LRHK_189 or LRHK_402 or LRHK_416 or LRHK_425 or LRHK_462 or LRHK_533
   KEGG R01068, R01070

2. D-glyceraldehyde-3-phosphate:NAD+ oxidoreductase (phosphorylating) (MNXR2549_i), EC 1.2.1.12, 1.2.1.13, 1.2.1.59
   H(+) + NADH(2-) + 3-phosphonato-D-glyceroyl phosphate(4-) ⇌ D-glyceraldehyde 3-phosphate + NAD(+) + phosphate  (intracellular)
   Genes: LRHK_971
   KEGG R01061

3. D-glyceraldehyde-3-phosphate aldose-ketose-isomerase (MNXR5115_i), EC 5.3.1.1
   glycerone phosphate ⇌ D-glyceraldehyde 3-phosphate  (intracellular)
   Genes: LRHK_973
   KEGG R01015

4. D-glyceraldehyde-3-phosphate:NADP+ oxidoreductase (phosphorylating) (MNXR2550_i), EC 1.2.1.13, 1.2.1.59
   H(+) + 3-phosphonato-D-glyceroyl phosphate(4-) + NADPH ⇌ NADP(+) + D-glyceraldehyde 3-phosphate + phosphate  (intracellular)
   Genes: LRHK_971
   KEGG R01063

5. (S)-malate:NAD+ oxidoreductase (decarboxylating) (MNXR3470_i), EC 1.1.1.38, 1.1.1.39, 1.1.1.40, 4.1.1.3
   NAD(+) + (S)-malate ⇌ NADH(2-) + CO(2) + pyruvate  (intracellular)
   Genes: LRHK_2977 or LRHK_722
   KEGG R00214

6. ATP:oxaloacetate carboxy-lyase (transphosphorylating;phosphoenolpyruvate-forming) (MNXR4383_i), EC 4.1.1.49
   CO(2) + ADP + phosphoenolpyruvate ⇌ ATP + oxaloacetate  (intracellular)
   Genes: LRHK_1852
   KEGG R00341

7. phosphate:oxaloacetate carboxy-lyase (adding phosphate;phosphoenolpyruvate-forming) (MNXR4381_i), EC 4.1.1.31
   H(+) + oxaloacetate + phosphate ⇌ CO(2) + H2O + phosphoenolpyruvate  (intracellular)
   Genes: LRHK_1852
   KEGG R00345

8. ATP:pyruvate,phosphate phosphotransferase (MNXR4389_i), EC 2.7.9.1
   pyruvate + ATP + phosphate ⇌ H(+) + diphosphate(3-) + AMP + phosphoenolpyruvate  (intracellular)
   Genes: LRHK_2353
   KEGG R00206

9. Sedoheptulose 1,7-bisphosphate D-glyceraldehyde-3-phosphate-lyase (MNXR2186_i), EC 4.1.2.-, 4.1.2.13
   D-erythrose 4-phosphate(2-) + glycerone phosphate ⇌ sedoheptulose 1,7-bisphosphate(4-)  (intracellular)
   Genes: LRHK_189 or LRHK_402 or LRHK_416 or LRHK_425 or LRHK_462 or LRHK_533
   KEGG R01829

10. D-Fructose-1,6-bisphosphate 1-phosphohydrolase (MNXR39683_i), EC 3.1.3.11
   H2O + D-fructofuranose 1,6-bisphosphate(4-) ⇌ beta-D-fructofuranose 6-phosphate(2-) + phosphate  (intracellular)
   Genes: LRHK_2029 or LRHK_1367
   KEGG R00762, R04780

11. ATP:3-phospho-D-glycerate 1-phosphotransferase (MNXR4189_i), EC 2.7.2.3
   3-phosphonato-D-glyceroyl phosphate(4-) + ADP ⇌ 3-phospho-D-glycerate + ATP  (intracellular)
   Genes: LRHK_972
   KEGG R01512

12. D-Ribulose-5-phosphate 3-epimerase (MNXR4653_i), EC 5.1.3.1
   D-xylulose 5-phosphate(2-) ⇌ D-ribulose 5-phosphate(2-)  (intracellular)
   Genes: LRHK_1636
   KEGG R01529

13. D-ribose-5-phosphate aldose-ketose-isomerase (MNXR55894_i), EC 5.3.1.20, 5.3.1.6
   D-ribulose 5-phosphate(2-) ⇌ D-ribose 5-phosphate  (intracellular)
   Genes: LRHK_2804
   KEGG R01056